One subsystem of SR_BR (itsamit/BovineGut), a genome-scale metabolic model of an organism or community that the file does not name: 25 reactions and 28 genes.
The model file names no subsystems; reactions are grouped by the subsystem or pathway that their identifiers have in BiGG, VMH, KEGG or MetaCyc, so a group may be only a fragment of its pathway.

- L-Arabinose + ATP <=> beta-L-Arabinose 1-phosphate + ADP + H+ in the c0sr. ATP:L-arabinose 1-phosphotransferase (EC 2.7.1.46), encoded by fig|6666666.1104745.peg.935.
- CDPparatose <=> CDPtyvelose in the c0sr. CDP-3,6-dideoxy-D-glucose 2-epimerase (EC 5.1.3.10), encoded by fig|6666666.1104745.peg.2158.
- N-Acetyl-D-glucosamine 6-phosphate <=> N-Acetyl-D-glucosamine1-phosphate in the c0sr. N-Acetyl-D-glucosamine 1-phosphate 1,6-phosphomutase (EC 5.4.2.3), encoded by fig|6666666.1104745.peg.2583.
- UTP + N-Acetyl-D-glucosamine1-phosphate <=> PPi + UDP-N-acetylglucosamine in the c0sr. UTP:N-acetyl-alpha-D-glucosamine-1-phosphate uridylyltransferase (EC 2.7.7.23), encoded by ((fig|6666666.1104745.peg.893) and (fig|6666666.1104745.peg.893)) or fig|6666666.1104745.peg.2617.
- H2O + UDP-N-acetylglucosamine => N-Acetyl-D-mannosamine + UDP in the c0sr. UDP-N-acetyl-D-glucosamine 2-epimerase (EC 3.2.1.183, 5.1.3.14), encoded by fig|6666666.1104745.peg.2158.
- H2O + Phosphoenolpyruvate + N-Acetyl-D-mannosamine => Neu5Ac + Phosphate in the c0sr. phosphoenolpyruvate N acetyl D mannosamine C 1 carboxyvinyltransferase phosphate hydrolysing 2 carboxy 2 oxoethyl forming (EC 2.5.1.56, 4.1.3.19), encoded by fig|6666666.1104745.peg.173.
- ATP + N-Acetyl-D-mannosamine <=> N-Acetylmannosamine 6-phosphate + ADP + H+ in the c0sr. ATP:N-acyl-D-mannosamine 6-phosphotransferase (EC 2.7.1.60), encoded by fig|6666666.1104745.peg.366.
- N-Acetyl-D-glucosamine 6-phosphate <=> N-Acetylmannosamine 6-phosphate in the c0sr. N-Acetyl-D-glucosamine 6-phosphate 2-epimerase (EC 5.1.3.9), encoded by fig|6666666.1104745.peg.1387.
- UDP-N-acetylglucosamine <=> UDP-N-acetyl-D-galactosamine in the c0sr. UDP-N-acetyl-D-glucosamine 4-epimerase (EC 5.1.3.2, 5.1.3.7), encoded by fig|6666666.1104745.peg.920 or fig|6666666.1104745.peg.1264 or fig|6666666.1104745.peg.185 or fig|6666666.1104745.peg.1821 or fig|6666666.1104745.peg.89 or fig|6666666.1104745.peg.1722.
- UDP-N-acetylglucosamine <=> UDP-N-acetyl-D-mannosamine in the c0sr. UDP-N-acetyl-D-glucosamine 2-epimerase (EC 5.1.3.14), encoded by fig|6666666.1104745.peg.2158.
- H2O + 2 NAD + UDP-N-acetyl-D-mannosamine <=> UDP-N-acetyl-D-mannosaminouronate + 2 NADH + 3 H+ in the c0sr. UDP-N-acetyl-D-mannosamine:NAD+ 1-oxidoreductase (EC 1.1.1.-, 1.1.1.336), encoded by fig|6666666.1104745.peg.1813.
- UDP-N-acetylglucosamine + Phosphoenolpyruvate <=> Phosphate + UDP-N-acetylglucosamine enolpyruvate in the c0sr. Phosphoenolpyruvate UDP N acetyl D glucosamine 1 carboxyvinyl transferase (EC 2.5.1.7), encoded by fig|6666666.1104745.peg.2131.
- UDP-MurNAc + NADP <=> UDP-N-acetylglucosamine enolpyruvate + NADPH + H+ in the c0sr. UDP-N-acetylmuramate:NADP+ oxidoreductase (EC 1.1.1.158, 1.3.1.98), encoded by fig|6666666.1104745.peg.2532.
- H2O + N-Acetyl-D-glucosamine 6-phosphate <=> Acetate + D-Glucosamine phosphate in the c0sr. N-Acetyl-D-glucosamine-6-phosphate amidohydrolase (EC 3.5.1.25), encoded by fig|6666666.1104745.peg.1446.
- H2O + D-Glucosamine phosphate => NH3 + D-fructose-6-phosphate in the c0sr. D glucosamine 6 phosphate aminohydrolase ketol isomerizing (EC 3.5.99.6), encoded by fig|6666666.1104745.peg.1388.
- D-Glucosamine1-phosphate <=> D-Glucosamine phosphate in the c0sr. D-Glucosamine 1-phosphate 1,6-phosphomutase (EC 5.4.2.10), encoded by fig|6666666.1104745.peg.910.
- alpha-D-Xylose 1-phosphate + UTP <=> UDP-xylose + PPi + H+ in the c0sr. UTP:alpha-D-xylose-1-phosphate uridylyltransferase (EC 2.7.7.11), encoded by fig|6666666.1104745.peg.1811.
- D-Glucosamine1-phosphate + Acetyl-CoA => CoA + H+ + N-Acetyl-D-glucosamine1-phosphate in the c0sr. Acetyl-CoA:D-glucosamine-1-phosphate N-acetyltransferase (EC 2.3.1.157), encoded by (fig|6666666.1104745.peg.893) and (fig|6666666.1104745.peg.893).
- ATP + D-Galacturonate <=> D-Galacturonate 1-phosphate + ADP + H+ in the c0sr. ATP:D-galacturonate 1-phosphotransferase (EC 2.7.1.44), encoded by fig|6666666.1104745.peg.408.
- UDP-MurNAc + NADP <=> UDP-N-acetylglucosamine enolpyruvate + NADPH + H+ in the c0br. UDP-N-acetylmuramate:NADP+ oxidoreductase (EC 1.1.1.158, 1.3.1.98), encoded by fig|6666666.1104739.peg.971.
- UDP-N-acetylglucosamine + Phosphoenolpyruvate <=> Phosphate + UDP-N-acetylglucosamine enolpyruvate in the c0br. Phosphoenolpyruvate UDP N acetyl D glucosamine 1 carboxyvinyl transferase (EC 2.5.1.7), encoded by fig|6666666.1104739.peg.1614.
- D-Glucosamine1-phosphate + Acetyl-CoA => N-Acetyl-D-glucosamine1-phosphate + CoA + H+ in the c0br. Acetyl-CoA:D-glucosamine-1-phosphate N-acetyltransferase (EC 2.3.1.157), encoded by (fig|6666666.1104739.peg.352) and (fig|6666666.1104739.peg.352).
- UTP + N-Acetyl-D-glucosamine1-phosphate <=> PPi + UDP-N-acetylglucosamine in the c0br. UTP:N-acetyl-alpha-D-glucosamine-1-phosphate uridylyltransferase (EC 2.7.7.23), encoded by ((fig|6666666.1104739.peg.352) and (fig|6666666.1104739.peg.352)) or fig|6666666.1104739.peg.188.
- UDP-N-acetylglucosamine <=> UDP-N-acetyl-D-galactosamine in the c0br. UDP-N-acetyl-D-glucosamine 4-epimerase (EC 5.1.3.2, 5.1.3.7), encoded by fig|6666666.1104739.peg.874.
- D-Glucosamine1-phosphate <=> D-Glucosamine phosphate in the c0br. D-Glucosamine 1-phosphate 1,6-phosphomutase (EC 5.4.2.10), encoded by fig|6666666.1104739.peg.1384.

Subsystem: Amino sugar and nucleotide sugar metabolism